AGORA2 Enterococcus faecalis ERV93: Glyoxylate and dicarboxylate metabolism
Organism: Enterococcus faecalis ERV93
6 reactions and 6 genes.

1. 2-Hydroxy-3-oxoadipate glyoxylate-lyase (carboxylating) (2H3OGL)
   2-Hydroxy-3-oxoadipate + Carbon dioxide ⇌ 2-Oxoglutarate + glyoxylate + proton  (cytosol)
   Genes: HMPREF1343_RS17340

2. 3-Ethylmalate glyoxylate-lyase (CoA-butanoylating) (EMGL)
   3-Ethylmalate + Coenzyme A + proton ⇌ Butanoyl-CoA + glyoxylate + Water  (cytosol)
   Genes: WP_002383427.1

3. Glyoxylate Oxidase (GLXO1)
   glyoxylate + Water + Nicotinamide adenine dinucleotide → 2 proton + Nicotinamide adenine dinucleotide - reduced + oxalate(2-)  (cytosol)
   Genes: WP_002383875.1 or WP_002357511.1

4. Phosphoglycolate Phosphatase (PGLYCP), EC 3.1.3.18
   2-phosphonatoglycolate(3-) + Water → glycolate + hydrogenphosphate  (cytosol)
   Genes: HMPREF1343_RS06220

5. tartronate semialdehyde reductase irreversible (TRSAR)
   2-Hydroxy-3-oxopropanoate + proton + Nicotinamide adenine dinucleotide - reduced → D-glycerate + Nicotinamide adenine dinucleotide  (cytosol)
   Genes: HMPREF1343_RS19380 or HMPREF1343_RS19380

6. tartronate semialdehyde reductase, NADP (TRSARry), EC 1.1.1.60
   2-Hydroxy-3-oxopropanoate + proton + Nicotinamide adenine dinucleotide phosphate - reduced ⇌ D-glycerate + Nicotinamide adenine dinucleotide phosphate  (cytosol)
   Genes: HMPREF1343_RS19380 or HMPREF1343_RS19380

Genes: HMPREF1343_RS17340, WP_002383427.1, WP_002383875.1, WP_002357511.1, HMPREF1343_RS06220, HMPREF1343_RS19380